A KEGG organism pathway
Organism: Streptomyces sp. 4F (Prokaryotes > Bacteria > Actinomycetota > Streptomyces)
The steps and any description are KEGG's general ones. This genome's genes are matched to them by orthology.

Reaction sequence 1
1. UDP => dUDP. dUDP + Thioredoxin disulfide + H2O <=> Thioredoxin + UDP (R02018, EC 1.17.4.1). Catalysed by ribonucleoside-diphosphate reductase alpha chain: ASR50_23845, ASR50_26240; ribonucleoside-diphosphate reductase beta chain: ASR50_23840.
2. dUDP <=> dUTP. ATP + dUDP <=> ADP + dUTP (R02331, EC 2.7.4.6). Catalysed by nucleoside-diphosphate kinase: ASR50_12605.
3. dUTP => dUMP. dUTP + H2O <=> dUMP + Diphosphate (R02100, EC 3.6.1.23). Catalysed by dUTP diphosphatase: ASR50_26540.
4. dUMP => dTMP. 5,10-Methylenetetrahydrofolate + dUMP + NADPH + H+ <=> Tetrahydrofolate + dTMP + NADP+ (R06613, EC 2.1.1.148). Catalysed by thymidylate synthase (FAD): ASR50_25965.
5. dTMP => dTDP. ATP + dTMP <=> ADP + dTDP (R02094, EC 2.7.4.9). Catalysed by dTMP kinase: ASR50_15050.
6. dTDP <=> dTTP. ATP + dTDP <=> ADP + dTTP (R02093, EC 2.7.4.6). Catalysed by nucleoside-diphosphate kinase: ASR50_12605.

Reaction sequence 2
1. UMP <=> UDP. ATP + UMP <=> ADP + UDP (R00158, EC 2.7.4.22). Catalysed by uridylate kinase: ASR50_25480.
2. UDP <=> UTP. ATP + UDP <=> ADP + UTP (R00156, EC 2.7.4.6). Catalysed by nucleoside-diphosphate kinase: ASR50_12605.
3. UTP => CTP. ATP + UTP + Ammonia <=> ADP + Orthophosphate + CTP (R00571, EC 6.3.4.2). Catalysed by CTP synthase: ASR50_08560. Alternatively: ATP + UTP + L-Glutamine + H2O <=> ADP + Orthophosphate + CTP + L-Glutamate (R00573, EC 6.3.4.2). Catalysed by CTP synthase: ASR50_08560.
4. CTP <=> CDP. ATP + CDP <=> ADP + CTP (R00570, EC 2.7.4.6). Catalysed by nucleoside-diphosphate kinase: ASR50_12605.

Reaction sequence 3
1. ADP => dADP. dADP + Thioredoxin disulfide + H2O <=> Thioredoxin + ADP (R02017, EC 1.17.4.1). Catalysed by ribonucleoside-diphosphate reductase alpha chain: ASR50_23845, ASR50_26240; ribonucleoside-diphosphate reductase beta chain: ASR50_23840.
2. dADP => dATP. ATP + dADP <=> ADP + dATP (R01137, EC 2.7.4.6). Catalysed by nucleoside-diphosphate kinase: ASR50_12605.
3. New starting compound: GDP => dGDP. dGDP + Thioredoxin disulfide + H2O <=> GDP + Thioredoxin (R02019, EC 1.17.4.1). Catalysed by ribonucleoside-diphosphate reductase alpha chain: ASR50_23845, ASR50_26240; ribonucleoside-diphosphate reductase beta chain: ASR50_23840.
4. dGDP => dGTP. ATP + dGDP <=> ADP + dGTP (R01857, EC 2.7.4.6). Catalysed by nucleoside-diphosphate kinase: ASR50_12605.
5. New starting compound: CDP => dCDP. dCDP + Thioredoxin disulfide + H2O <=> Thioredoxin + CDP (R02024, EC 1.17.4.1). Catalysed by ribonucleoside-diphosphate reductase alpha chain: ASR50_23845, ASR50_26240; ribonucleoside-diphosphate reductase beta chain: ASR50_23840.
6. dCDP <=> dCTP. ATP + dCDP <=> ADP + dCTP (R02326, EC 2.7.4.6). Catalysed by nucleoside-diphosphate kinase: ASR50_12605.
7. New starting compound: UDP => dUDP. Reaction R02018 (ASR50_23845, ASR50_26240, ASR50_23840), as in step 1 of reaction sequence 1.
8. dUDP <=> dUTP. Reaction R02331 (ASR50_12605), as in step 2 of reaction sequence 1.

Reaction sequence 4
1. L-Glutamine => Carbamoyl phosphate. 2 ATP + L-Glutamine + HCO3- + H2O <=> 2 ADP + Orthophosphate + L-Glutamate + Carbamoyl phosphate (R00575, EC 6.3.5.5). Catalysed by carbamoyl-phosphate synthase large subunit: carB (ASR50_07000); carbamoyl-phosphate synthase small subunit: ASR50_07005.
2. Carbamoyl phosphate => N-Carbamoyl-L-aspartate. Carbamoyl phosphate + L-Aspartate <=> Orthophosphate + N-Carbamoyl-L-aspartate (R01397, EC 2.1.3.2). Catalysed by aspartate carbamoyltransferase catalytic subunit: ASR50_07020.
3. N-Carbamoyl-L-aspartate <=> (S)-Dihydroorotate. (S)-Dihydroorotate + H2O <=> N-Carbamoyl-L-aspartate (R01993, EC 3.5.2.3). Catalysed by dihydroorotase: ASR50_07015.
4. (S)-Dihydroorotate <=> Orotate. (S)-Dihydroorotate + Quinone <=> Orotate + Hydroquinone (R01868, EC 1.3.5.2). Catalysed by dihydroorotate dehydrogenase: ASR50_06995.
5. Orotate + 5-Phospho-alpha-D-ribose 1-diphosphate <=> Orotidine 5'-phosphate. Orotidine 5'-phosphate + Diphosphate <=> Orotate + 5-Phospho-alpha-D-ribose 1-diphosphate (R01870, EC 2.4.2.10). Catalysed by orotate phosphoribosyltransferase: ASR50_15535.
6. Orotidine 5'-phosphate => UMP. Orotidine 5'-phosphate <=> UMP + CO2 (R00965, EC 4.1.1.23). Catalysed by orotidine-5'-phosphate decarboxylase: ASR50_06990.

Reaction sequence 5 (genes listed for only part of it)
1. Uracil <=> 5,6-Dihydrouracil. Reaction R00978 or R00977. No gene is listed for this step.
2. 5,6-Dihydrouracil <=> 3-Ureidopropionate. 5,6-Dihydrouracil + H2O <=> 3-Ureidopropionate (R02269, EC 3.5.2.2). Catalysed by dihydropyrimidinase: ASR50_28825.
3. 3-Ureidopropionate => beta-Alanine. 3-Ureidopropionate + H2O <=> beta-Alanine + CO2 + Ammonia (R00905, EC 3.5.1.6). Catalysed by beta-ureidopropionase: ASR50_28805, ASR50_28820; beta-ureidopropionase / N-carbamoyl-L-amino-acid hydrolase: ASR50_19935.
4. New starting compound: Thymine <=> (R)-5,6-Dihydrothymine. Reaction R01415 or R11026. No gene is listed for this step.
5. (R)-5,6-Dihydrothymine <=> (R)-3-Ureidoisobutyrate. (R)-5,6-Dihydrothymine + H2O <=> (R)-3-Ureidoisobutyrate (R03055, EC 3.5.2.2). Catalysed by dihydropyrimidinase: ASR50_28825.
6. (R)-3-Ureidoisobutyrate => (R)-3-Amino-2-methylpropanoate. (R)-3-Ureidoisobutyrate + H2O <=> (R)-3-Amino-2-methylpropanoate + CO2 + Ammonia (R04666, EC 3.5.1.6). Catalysed by beta-ureidopropionase: ASR50_28805, ASR50_28820; beta-ureidopropionase / N-carbamoyl-L-amino-acid hydrolase: ASR50_19935.

Further reactions
- 3-Oxopropanoate => 3-Hydroxypropanoate. 3-Hydroxypropanoate + NADP+ <=> 3-Oxopropanoate + NADPH + H+ (R09289, EC 1.1.1.-). Catalysed by 3-hydroxypropanoate dehydrogenase: ASR50_01085, ASR50_23055, ASR50_34355.
- Uracil => UMP. UMP + Diphosphate <=> Uracil + 5-Phospho-alpha-D-ribose 1-diphosphate (R00966, EC 2.4.2.9). Catalysed by uracil phosphoribosyltransferase: ASR50_17515; pyrimidine operon attenuation protein / uracil phosphoribosyltransferase: ASR50_07025.
- UMP => Uridine. UMP + H2O <=> Uridine + Orthophosphate (R00963, EC 3.1.3.5). Catalysed by 5'-nucleotidase: ASR50_18025; 5'-nucleotidase: ASR50_13805.
- Uridine => UMP. ATP + Uridine <=> ADP + UMP (R00964, EC 2.7.1.48). Catalysed by uridine kinase: ASR50_22505.
- Uracil <=> Pseudouridine 5'-phosphate. Uracil + D-Ribose 5-phosphate <=> Pseudouridine 5'-phosphate + H2O (R01055, EC 4.2.1.70). Catalysed by pseudouridylate synthase: ASR50_09610.
- Uridine => UMP. UTP + Uridine <=> UDP + UMP (R00967). Catalysed by uridine kinase: ASR50_22505.
- Uridine => UMP. GTP + Uridine <=> GDP + UMP (R00968, EC 2.7.1.48). Catalysed by uridine kinase: ASR50_22505.
- Uridine => UMP. ITP + Uridine <=> IDP + UMP (R00970). Catalysed by uridine kinase: ASR50_22505.
- Uridine => UMP. dGTP + Uridine <=> dGDP + UMP (R01880). Catalysed by uridine kinase: ASR50_22505.
- Uridine => UMP. dTTP + Uridine <=> dTDP + UMP (R02097). Catalysed by uridine kinase: ASR50_22505.
- Uridine => UMP. dCTP + Uridine <=> dCDP + UMP (R02327). Catalysed by uridine kinase: ASR50_22505.
- Uridine => UMP. dUTP + Uridine <=> dUDP + UMP (R02332). Catalysed by uridine kinase: ASR50_22505.
- dUMP => dUDP. ATP + dUMP <=> ADP + dUDP (R02098, EC 2.7.4.9). Catalysed by dTMP kinase: ASR50_15050.
- dUMP => Deoxyuridine. dUMP + H2O <=> Deoxyuridine + Orthophosphate (R02102, EC 3.1.3.5). Catalysed by 5'-nucleotidase: ASR50_18025; 5'-nucleotidase: ASR50_13805.
- Deoxyuridine => dUMP. ATP + Deoxyuridine <=> ADP + dUMP (R02099, EC 2.7.1.21). Catalysed by thymidine kinase: ASR50_26420.
- Deoxyuridine <=> Uracil. Deoxyuridine + Orthophosphate <=> Uracil + 2-Deoxy-D-ribose 1-phosphate (R02484, EC 2.4.2.4). Catalysed by thymidine phosphorylase: ASR50_22430.
- dTMP => Thymidine. dTMP + H2O <=> Thymidine + Orthophosphate (R01569, EC 3.1.3.5). Catalysed by 5'-nucleotidase: ASR50_18025; 5'-nucleotidase: ASR50_13805.
- Thymidine => dTMP. ATP + Thymidine <=> ADP + dTMP (R01567, EC 2.7.1.21). Catalysed by thymidine kinase: ASR50_26420.
- Thymidine <=> Thymine + 2-Deoxy-D-ribose 1-phosphate. Thymidine + Orthophosphate <=> Thymine + 2-Deoxy-D-ribose 1-phosphate (R01570, EC 2.4.2.4). Catalysed by thymidine phosphorylase: ASR50_22430.
- dTTP => dTMP. dTTP + H2O <=> dTMP + Diphosphate (R11323, EC 3.6.1.-). Catalysed by nucleoside triphosphate pyrophosphatase: ASR50_22570.
- UTP => UMP. UTP + H2O <=> UMP + Diphosphate (R00662, EC 3.6.1.-). Catalysed by nucleoside triphosphate pyrophosphatase: ASR50_22570.
- CTP => CMP. CTP + H2O <=> CMP + Diphosphate (R00515, EC 3.6.1.-). Catalysed by nucleoside triphosphate pyrophosphatase: ASR50_22570.
- Cytosine => Uracil. Cytosine + H2O <=> Uracil + Ammonia (R00974, EC 3.5.4.1). Catalysed by cytosine/creatinine deaminase: ASR50_21195; cytosine/creatinine deaminase: ASR50_20575.
- Cytidine => CMP. ATP + Cytidine <=> ADP + CMP (R00513, EC 2.7.1.48). Catalysed by uridine kinase: ASR50_22505.
- CMP => Cytidine. CMP + H2O <=> Cytidine + Orthophosphate (R00511, EC 3.1.3.5). Catalysed by 5'-nucleotidase: ASR50_18025; 5'-nucleotidase: ASR50_13805.
- Cytidine => CMP. UTP + Cytidine <=> UDP + CMP (R00516). Catalysed by uridine kinase: ASR50_22505.
- CMP <=> CDP. ATP + CMP <=> ADP + CDP (R00512, EC 2.7.4.25). Catalysed by CMP/dCMP kinase: ASR50_08485.
- dCMP => Deoxycytidine. dCMP + H2O <=> Deoxycytidine + Orthophosphate (R01664, EC 3.1.3.5). Catalysed by 5'-nucleotidase: ASR50_18025; 5'-nucleotidase: ASR50_13805.
- dCMP <=> dCDP. ATP + dCMP <=> ADP + dCDP (R01665, EC 2.7.4.25). Catalysed by CMP/dCMP kinase: ASR50_08485.
- 2'-Deoxy-5-hydroxymethylcytidine-5'-diphosphate => 2'-Deoxy-5-hydroxymethylcytidine-5'-triphosphate. 2'-Deoxy-5-hydroxymethylcytidine-5'-diphosphate + ATP <=> 2'-Deoxy-5-hydroxymethylcytidine-5'-triphosphate + ADP (R00139, EC 2.7.4.6). Catalysed by nucleoside-diphosphate kinase: ASR50_12605.
- Deoxycytidine => Deoxyuridine. Deoxycytidine + H2O <=> Deoxyuridine + Ammonia (R02485, EC 3.5.4.5). Catalysed by cytidine deaminase: ASR50_22425, ASR50_33465.
- dCTP => dUTP. dCTP + H2O <=> dUTP + Ammonia (R02325, EC 3.5.4.13). Catalysed by dCTP deaminase: ASR50_15805.
- Cytidine => CMP. GTP + Cytidine <=> GDP + CMP (R00517, EC 2.7.1.48). Catalysed by uridine kinase: ASR50_22505.
- Cytidine => CMP. dATP + Cytidine <=> dADP + CMP (R01548). Catalysed by uridine kinase: ASR50_22505.
- Cytidine => Uridine. Cytidine + H2O <=> Uridine + Ammonia (R01878, EC 3.5.4.5). Catalysed by cytidine deaminase: ASR50_22425, ASR50_33465.
- Cytidine => CMP. dGTP + Cytidine <=> dGDP + CMP (R02091). Catalysed by uridine kinase: ASR50_22505.
- Cytidine => CMP. dCTP + Cytidine <=> dCDP + CMP (R02371). Catalysed by uridine kinase: ASR50_22505.
- Cytidine => CMP. dUTP + Cytidine <=> dUDP + CMP (R02372). Catalysed by uridine kinase: ASR50_22505.
- 5-Methylcytosine => Thymine. 5-Methylcytosine + H2O <=> Thymine + Ammonia (R01411, EC 3.5.4.1). Catalysed by cytosine/creatinine deaminase: ASR50_21195; cytosine/creatinine deaminase: ASR50_20575.
- 2',3'-Cyclic UMP => 3'-UMP. 2',3'-Cyclic UMP + H2O <=> 3'-UMP (R03538, EC 3.1.4.16). Catalysed by 2',3'-cyclic-nucleotide 2'-phosphodiesterase / 3'-nucleotidase: ASR50_09845.
- 3'-UMP => Uridine. 3'-UMP + H2O <=> Uridine + Orthophosphate (R01877, EC 3.1.3.6). Catalysed by 2',3'-cyclic-nucleotide 2'-phosphodiesterase / 3'-nucleotidase: ASR50_09845.
- 2',3'-Cyclic CMP => 3'-CMP. 2',3'-Cyclic CMP + H2O <=> 3'-CMP (R03929, EC 3.1.4.16). Catalysed by 2',3'-cyclic-nucleotide 2'-phosphodiesterase / 3'-nucleotidase: ASR50_09845.
- 3'-CMP => Cytidine. 3'-CMP + H2O <=> Cytidine + Orthophosphate (R02370, EC 3.1.3.6). Catalysed by 2',3'-cyclic-nucleotide 2'-phosphodiesterase / 3'-nucleotidase: ASR50_09845.

The pathway described above: Pyrimidine metabolism - Streptomyces sp. 4F
KEGG pathway strf00240
Class: Metabolism > Nucleotide metabolism

Modules complete in this genome
- Pyrimidine ribonucleotide biosynthesis, UMP => UDP/UTP,CDP/CTP (M00052)
- Deoxyribonucleotide biosynthesis, ADP/GDP/CDP/UDP => dATP/dGTP/dCTP/dUTP (M00053)
- Pyrimidine deoxyribonucleotide biosynthesis, UDP => dTTP (M00938)
